AGORA2 Enterococcus faecalis TX1322: Nucleotide interconversion
Organism: Enterococcus faecalis TX1322
72 reactions and 36 genes.

- 2,3-cyclic UMP(1-) + H2O → 3-UMP(2-) + H+ in the cytosol. 2,3-Cyclic UMP 3-nucleotidohydrolase (EC 3.1.4.16), encoded by 525278.3.peg.2256 or 525278.3.peg.2624. MetaNetX MNXR34.
- 2,3-Cyclic CMP + H2O → 3-cmp + H+ in the cytosol. 2,3-Cyclic CMP 3-nucleotidohydrolase (EC 3.1.4.16), encoded by 525278.3.peg.2256 or 525278.3.peg.2624. MetaNetX MNXR35.
- 2,3-Cyclic AMP + H2O → 3-AMP(2-) + H+ in the cytosol. 2,3-Cyclic AMP 3-nucleotidohydrolase (EC 3.1.4.16), encoded by 525278.3.peg.2256 or 525278.3.peg.2624. MetaNetX MNXR36.
- 2,3-Cyclic GMP + H2O → 3-GMP + H+ in the cytosol. 2,3-Cyclic GMP 3-nucleotidohydrolase (EC 3.1.4.16), encoded by 525278.3.peg.2256 or 525278.3.peg.2624. MetaNetX MNXR37.
- AMP + ATP ⇌ 2 ADP in the cytosol. Adenylate Kinase (EC 2.7.4.3), encoded by 525278.3.2498_17.peg. Rhea 12976; KEGG R00127; MetaNetX MNXR95450.
- AMP + GTP ⇌ ADP + GDP in the cytosol. Adentylate Kinase (GTP) (EC 2.7.4.10, 2.7.4.4), encoded by 525278.3.2498_17.peg. MetaNetX MNXR95452.
- ATP → 3,5-cyclic AMP(1-) + Diphosphate in the cytosol. Adenylate Cyclase (EC 4.6.1.1), encoded by 525278.3.peg.1062. Rhea 15392; KEGG R00089; MetaNetX MNXR95444.
- ADPribose + H2O → AMP + 2 H+ + alpha-D-Ribose 5-phosphate in the cytosol. ADPribose Diphosphatase (EC 3.6.1.13), encoded by 525278.3.peg.1038. MetaNetX MNXR95480.
- H2O + adenosine 3,5-bismonophosphate(4-) → AMP + phosphate in the cytosol. 3, 5-Bisphosphate Nucleotidase (EC 3.1.3.7, 3.1.3.97), no gene assigned. Rhea 10043; KEGG R00188; MetaNetX MNXR96321.
- ATP + Cytidine → ADP + CMP + H+ in the cytosol. ATPcytidine 5-Phosphotransferase (EC 2.7.1.213, 2.7.1.48), encoded by 525278.3.peg.1676. Rhea 24677; KEGG R00513; MetaNetX MNXR97041.
- Cytidine + GTP → CMP + GDP + H+ in the cytosol. cytidine kinase (GTP) (EC 2.7.1.213, 2.7.1.48), encoded by 525278.3.peg.1676. Rhea 28165; KEGG R00517; MetaNetX MNXR97042.
- ATP + CMP ⇌ ADP + CDP in the cytosol. Cytidylate Kinase (CMP) (EC 2.7.4.14, 2.7.4.25), encoded by 525278.3.peg.551. Rhea 11603; KEGG R00512; MetaNetX MNXR97047.
- AMP + CTP ⇌ ADP + CDP in the cytosol. adenylate kinase (CTP), encoded by 525278.3.2498_17.peg.
- ATP + CDP ⇌ ADP + CTP in the cytosol. Nucleoside-Diphosphate Kinase (ATP:CDP) (EC 2.7.4.6), encoded by 525278.3.peg.1879. Rhea 25240; KEGG R00570; MetaNetX MNXR101936.
- CTP + Reduced thioredoxin → dCTP + H2O + Oxidized thioredoxin in the cytosol. ribonucleoside-triphosphate reductase (CTP) (EC 1.17.4.2), encoded by 525278.3.peg.738. KEGG R02022; MetaNetX MNXR104076.
- AMP + dCTP ⇌ ADP + dCDP in the cytosol. adenylate kinase (dCTP), encoded by 525278.3.2498_17.peg.
- ATP + dCMP ⇌ ADP + dCDP in the cytosol. Cytidylate Kinase (dCMP) (EC 2.7.4.13, 2.7.4.14, 2.7.4.25), encoded by 525278.3.peg.551. Rhea 25097; KEGG R01665; MetaNetX MNXR97053.
- ATP + dCDP ⇌ ADP + dCTP in the cytosol. Nucleoside-Diphosphate Kinase (ATP:dCDP) (EC 2.7.4.6), encoded by 525278.3.peg.1879. Rhea 27681; KEGG R02326; MetaNetX MNXR101939.
- CDP + Reduced thioredoxin → dCDP + H2O + Oxidized thioredoxin in the cytosol. Ribonucleoside-Diphosphate Reductase (CDP) (EC 1.17.4.1), encoded by (525278.3.peg.2318 and 525278.3.peg.2319 and 525278.3.peg.2320) or (525278.3.peg.2319 and 525278.3.peg.2320 and 525278.3.peg.607). KEGG R02024; MetaNetX MNXR104064.
- ATP + Deoxyuridine → ADP + dUMP + H+ in the cytosol. Deoxyuridine Kinase (ATP:Deoxyuridine) (EC 2.7.1.145, 2.7.1.21), encoded by 525278.3.peg.1185. Rhea 28209; KEGG R02099; MetaNetX MNXR97817.
- dUMP + 5,10-Methylenetetrahydrofolate → 7,8-Dihydrofolate + dTMP in the cytosol. Thymidylate Synthase (EC 2.1.1.45), encoded by 525278.3.523_20.peg. KEGG R02101; MetaNetX MNXR104889.
- ATP + dTMP → ADP + dTDP in the cytosol. DTMP Kinase (EC 2.7.4.12, 2.7.4.13, 2.7.4.9), encoded by 525278.3.peg.728. Rhea 13520; KEGG R02094; MetaNetX MNXR97804.
- AMP + dTTP ⇌ ADP + dTDP in the cytosol. adenylate kinase (dTTP), encoded by 525278.3.2498_17.peg.
- ATP + dTDP ⇌ ADP + dTTP in the cytosol. Nucleoside-Diphosphate Kinase (ATP:dTDP) (EC 2.7.4.6), encoded by 525278.3.peg.1879. Rhea 27685; KEGG R02093; MetaNetX MNXR101937.
- ATP + dUMP ⇌ ADP + dUDP in the cytosol. ATP:dUMP Phosphotransferase (EC 3.2.1.18), encoded by 525278.3.peg.1286. MetaNetX MNXR70065.
- AMP + dUTP ⇌ ADP + dUDP in the cytosol. adenylate kinase (dUTP), encoded by 525278.3.2498_17.peg.
- ATP + dUDP ⇌ ADP + dUTP in the cytosol. Nucleoside-Diphosphate Kinase (ATP:dUDP) (EC 2.7.4.6), encoded by 525278.3.peg.1879. Rhea 28585; KEGG R02331; MetaNetX MNXR101938.
- Deoxyuridine + phosphate ⇌ 2-Deoxy-D-ribose 1-phosphate + uracil in the cytosol. Deoxyuridine Phosphorylase (EC 2.4.2.1, 2.4.2.2, 2.4.2.3, 2.4.2.4), encoded by (525278.3.peg.2535 and 525278.3.peg.2536) or 525278.3.peg.2551. Rhea 22827; KEGG R02484; MetaNetX MNXR97818.
- H2O + Inosine → Hypoxanthine + D-ribose in the cytosol. Inosine hydrolase (EC 3.2.2.8), encoded by 525278.3.peg.211. MetaNetX MNXR69281.
- H2O + Hypoxanthine + NAD+ → H+ + NADH + Xanthine in the cytosol. hypoxanthine dehydrogenase (EC 1.17.1.4), encoded by 525278.3.peg.1172. Rhea 24673; KEGG R01768; MetaNetX MNXR100747.
- phosphate + xanthosine ⇌ alpha-D-Ribose 1-phosphate + Xanthine in the cytosol. Purine-Nucleoside Phosphorylase (Xanthosine) (EC 2.4.2.-, 2.4.2.1), encoded by 525278.3.peg.2535 and 525278.3.peg.2536. Rhea 27641; KEGG R02297; MetaNetX MNXR103349.
- Adenosine + phosphate ⇌ Adenine + alpha-D-Ribose 1-phosphate in the cytosol. Purine-Nucleoside Phosphorylase (Adenosine) (EC 2.4.2.1), encoded by 525278.3.peg.2535 and 525278.3.peg.2536. Rhea 27645; KEGG R01561; MetaNetX MNXR103343.
- Adenine + H2O + H+ → Hypoxanthine + Ammonium in the cytosol. adenine deaminase (EC 3.5.4.2), encoded by 525278.3.peg.840. Rhea 23691; KEGG R01244; MetaNetX MNXR95443.
- ATP + GDP ⇌ ADP + GTP in the cytosol. Nucleoside-Diphosphate Kinase (ATP:GDP) (EC 2.7.4.6), encoded by 525278.3.peg.1879. Rhea 27689; KEGG R00330; MetaNetX MNXR96119.
- ATP + UDP ⇌ ADP + UTP in the cytosol. Nucleoside-Diphosphate Kinase (ATP:UDP) (EC 2.7.4.6), encoded by 525278.3.1879_16.peg. Rhea 25101; KEGG R00156; MetaNetX MNXR101935.
- ATP + Ammonium + UTP → ADP + CTP + 2 H+ + phosphate in the cytosol. CTP Synthase (NH3) (EC 6.3.4.2), encoded by 525278.3.peg.912. Rhea 16600; KEGG R00571; MetaNetX MNXR96944.
- Cytidine + UTP → CMP + H+ + UDP in the cytosol. UTPcytidine 5-phosphotransferase (EC 2.7.1.48), encoded by 525278.3.peg.1676. MetaNetX MNXR73672.
- Reduced thioredoxin + UTP → dUTP + H2O + Oxidized thioredoxin in the cytosol. ribonucleoside-triphosphate reductase (UTP) (EC 1.17.4.2), encoded by 525278.3.peg.738. KEGG R02023; MetaNetX MNXR104079.
- AMP + UTP ⇌ ADP + UDP in the cytosol. Uridine triphosphate:AMP phosphotransferase (EC 2.7.4.10), encoded by 525278.3.2498_17.peg. MetaNetX MNXR73615.
- AMP + H2O → Adenosine + phosphate in the cytosol. 5-Nucleotidase (AMP) (EC 3.1.3.5), encoded by 525278.3.peg.2624. Rhea 29378; KEGG R00183; MetaNetX MNXR102037.
- ADP + Reduced thioredoxin → dADP + H2O + Oxidized thioredoxin in the cytosol. Ribonucleoside-Diphosphate Reductase (ADP) (EC 1.17.4.1), encoded by (525278.3.peg.2318 and 525278.3.peg.2319 and 525278.3.peg.2320) or (525278.3.peg.2319 and 525278.3.peg.2320 and 525278.3.peg.607). KEGG R02017; MetaNetX MNXR104060.
- AMP + dATP ⇌ ADP + dADP in the cytosol. adenylate kinase (dATP), encoded by 525278.3.2498_17.peg.
- dATP + GMP ⇌ dADP + GDP in the cytosol. guanylate kinase (GMPdATP) (EC 2.7.4.8), encoded by 525278.3.peg.1149 or 525278.3.peg.2136. MetaNetX MNXR69139.
- ATP + dADP ⇌ ADP + dATP in the cytosol. Nucleoside-Diphosphate Kinase (ATP:dADP) (EC 2.7.4.6), encoded by 525278.3.peg.1879. Rhea 27677; KEGG R01137; MetaNetX MNXR101940.
- ATP + dAMP(2-) ⇌ ADP + dADP in the cytosol. ATP:AMP Phosphotransferase Ec:2.7.4.11, encoded by 525278.3.peg.2498. MetaNetX MNXR68634.
- GDP + Reduced thioredoxin → dGDP + H2O + Oxidized thioredoxin in the cytosol. Ribonucleoside-Diphosphate Reductase (GDP) (EC 1.17.4.1), encoded by (525278.3.peg.2318 and 525278.3.peg.2319 and 525278.3.peg.2320) or (525278.3.peg.2319 and 525278.3.peg.2320 and 525278.3.peg.607). KEGG R02019; MetaNetX MNXR104062.
- AMP + dGTP ⇌ ADP + dGDP in the cytosol. adenylate kinase (dGTP), encoded by 525278.3.2498_17.peg.
- ATP + dGMP ⇌ ADP + dGDP in the cytosol. Deoxyguanylate Kinase (dGMP:ATP) (EC 2.7.4.12, 2.7.4.13, 2.7.4.8), encoded by 525278.3.peg.1149 or 525278.3.peg.2136. Rhea 12700; KEGG R02090; MetaNetX MNXR97320.
- ATP + dGDP ⇌ ADP + dGTP in the cytosol. Nucleoside-Diphosphate Kinase (ATP:dGDP) (EC 2.7.4.6), encoded by 525278.3.peg.1879. Rhea 27693; KEGG R01857; MetaNetX MNXR96118.
- dGTP + H2O → Deoxyguanosine + triphosphate(5-) in the cytosol. Nucleoside triphosphate tripolyhydrolase (EC 3.1.5.1), encoded by 525278.3.peg.179. MetaNetX MNXR69563.
- ATP + Deoxyguanosine → ADP + dGMP + H+ in the cytosol. ATP:Deoxyguanosine 5-Phosphotransferase (EC 2.7.1.113), encoded by 525278.3.peg.1588. MetaNetX MNXR1527.
- dGMP + H2O → Deoxyguanosine + phosphate in the cytosol. 5-Nucleotidase (dGMP) (EC 3.1.3.5, 3.1.3.89), encoded by 525278.3.peg.2624. Rhea 29382; KEGG R01968; MetaNetX MNXR102038.
- AMP + triphosphate(5-) ⇌ ADP + Diphosphate in the cytosol. adenylate kinase (Inorganic triphosphate) (EC 2.7.4.3), encoded by 525278.3.peg.2498. MetaNetX MNXR480.
- Reduced thioredoxin + UDP → dUDP + H2O + Oxidized thioredoxin in the cytosol. Ribonucleoside-Diphosphate Reductase (UDP) (EC 1.17.4.1), encoded by (525278.3.peg.2318 and 525278.3.peg.2319 and 525278.3.peg.2320) or (525278.3.peg.2319 and 525278.3.peg.2320 and 525278.3.peg.607). KEGG R02018; MetaNetX MNXR104066.
- ATP + Reduced thioredoxin → dATP + H2O + Oxidized thioredoxin in the cytosol. ribonucleoside-triphosphate reductase (ATP) (EC 1.17.4.2), encoded by 525278.3.peg.738. KEGG R02014; MetaNetX MNXR104070.
- GTP + Reduced thioredoxin → dGTP + H2O + Oxidized thioredoxin in the cytosol. ribonucleoside-triphosphate reductase (GTP) (EC 1.17.4.2), encoded by 525278.3.peg.738. KEGG R02020; MetaNetX MNXR104073.
- ATP + Thymidine → ADP + dTMP + H+ in the cytosol. Thymidine Kinase (ATP:Thymidine) (EC 2.7.1.145, 2.7.1.21), encoded by 525278.3.peg.1185. KEGG R01567; MetaNetX MNXR104885.
- ATP + UMP ⇌ ADP + UDP in the cytosol. UMP Kinase (EC 2.7.4.14, 2.7.4.22, 2.7.4.4), encoded by 525278.3.peg.1286. KEGG R00158; MetaNetX MNXR105118.
- L-aspartate + GTP + IMP → N6-(1,2-Dicarboxyethyl)-AMP + GDP + 2 H+ + phosphate in the cytosol. Adenylosuccinate Synthase (EC 6.3.4.4), encoded by 525278.3.2665.peg. Rhea 15756; KEGG R01135; MetaNetX MNXR95495.
- Cytidine + ITP(3-) → CMP + H+ + IDP(3-) in the cytosol. ITPcytidine 5-phosphotransferase (EC 2.7.4.14), encoded by 525278.3.peg.551. MetaNetX MNXR73711.
- ATP + IDP(3-) ⇌ ADP + ITP(3-) in the cytosol. Nucleoside-Diphosphate Kinase (ATP:IDP) (EC 2.7.4.6), encoded by 525278.3.peg.1879. Rhea 30350; KEGG R00722; MetaNetX MNXR101941.
- 2-deoxyadenosine + H2O + H+ → Deoxyinosine + Ammonium in the cytosol. Deoxyadenosine Deaminase (EC 3.5.4.4), encoded by 525278.3.peg.2553. Rhea 28193; KEGG R02556; MetaNetX MNXR97076.
- ATP + 2-deoxyadenosine → ADP + dAMP(2-) + H+ in the cytosol. Deoxyadenosine Kinase (EC 2.7.1.145, 2.7.1.74, 2.7.1.76), encoded by 525278.3.peg.1588. Rhea 23455; KEGG R02089; MetaNetX MNXR97079.
- dAMP(2-) + H2O → 2-deoxyadenosine + phosphate in the cytosol. 5-Nucleotidase (dAMP) (EC 3.1.3.5, 3.1.3.89), encoded by 525278.3.peg.2624. Rhea 29374; KEGG R02088; MetaNetX MNXR102036.
- ATP + GMP ⇌ ADP + GDP in the cytosol. Guanylate Kinase (GMP:ATP) (EC 2.7.4.8), encoded by 525278.3.peg.1149 or 525278.3.peg.2136. Rhea 20783; KEGG R00332; MetaNetX MNXR100144.
- GMP + 2 H+ + NADPH → IMP + NADP+ + Ammonium in the cytosol. GMP Reductase (EC 1.7.1.7), encoded by 525278.3.1257.peg. Rhea 17188; KEGG R01134; MetaNetX MNXR100382.
- H2O + IMP + NAD+ → H+ + NADH + Xanthosine 5-phosphate in the cytosol. IMP Dehydrogenase (EC 1.1.1.205), encoded by 525278.3.196_19.peg or 525278.3.2557_19.peg. Rhea 11711; KEGG R01130; MetaNetX MNXR100830.
- ATP + L-glutamine + H2O + Xanthosine 5-phosphate → AMP + L-glutamate + GMP + 2 H+ + Diphosphate in the cytosol. GMP Synthase (EC 6.3.5.2), encoded by 525278.3.2718_17.peg. Rhea 11683; KEGG R01231; MetaNetX MNXR100384.
- GMP + H2O → Guanosine + phosphate in the cytosol. 5-Nucleotidase (GMP) (EC 3.1.3.5), encoded by 525278.3.peg.2624. Rhea 27717; KEGG R01227; MetaNetX MNXR100381.
- Guanosine + H2O → Guanine + D-ribose in the cytosol. Guanosine ribohydrolase (EC 3.2.2.1), encoded by 525278.3.peg.211. MetaNetX MNXR69180.
- H2O + Xanthosine 5-phosphate → phosphate + xanthosine in the cytosol. 5-Nucleotidase (XMP) (EC 3.1.3.5), encoded by 525278.3.peg.2624. Rhea 28533; KEGG R02719; MetaNetX MNXR102029.
- H2O + xanthosine → D-ribose + Xanthine in the cytosol. Xanthosine hydrolase (EC 3.2.2.8), encoded by 525278.3.peg.211. MetaNetX MNXR70077.

Genes: 525278.3.peg.2256, 525278.3.peg.2624, 525278.3.peg.840, 525278.3.2498_17.peg, 525278.3.peg.2498, 525278.3.peg.1062, 525278.3.peg.1038, 525278.3.2665.peg, 525278.3.peg.912, 525278.3.peg.1676, 525278.3.peg.551, 525278.3.peg.2553, 525278.3.peg.1588, 525278.3.peg.1149, 525278.3.peg.2136, 525278.3.peg.728, 525278.3.peg.1185, 525278.3.peg.2535, 525278.3.peg.2536, 525278.3.peg.2551, 525278.3.1257.peg, 525278.3.2718_17.peg, 525278.3.peg.211, 525278.3.peg.1172, 525278.3.196_19.peg, 525278.3.2557_19.peg, 525278.3.peg.1879, 525278.3.1879_16.peg, 525278.3.peg.179, 525278.3.peg.2318, 525278.3.peg.2319, 525278.3.peg.2320, 525278.3.peg.607, 525278.3.peg.738, 525278.3.523_20.peg, 525278.3.peg.1286